Path2Models BMID000000142537: Benzoxazinoid biosynthesis
Organism: Escherichia coli (strain 'clone D i2')
1 reaction and 1 gene.
The model assigns no subsystems; reactions are grouped by the KEGG pathway of their KEGG reaction, so a group may be only a fragment of its pathway. Arrows are two-way because the pipeline did not curate directions.

- indole + D-glyceraldehyde 3-phosphate ⇌ (1S,2R)-1-C-(indol-3-yl)glycerol 3-phosphate(2-) in the intracellular. (1S,2R)-1-C-(indol-3-yl)glycerol 3-phosphate D-glyceraldehyde-3-phosphate-lyase (EC 4.1.2.8, 4.2.1.20), encoded by i02_1557.